Reactions with no subsystem in an organism or community that the file does not name
Subsystem of P1_G3 (Mvgnu/glyclact), a genome-scale metabolic model of an organism or community that the file does not name. It holds 28 reactions and 22 genes.

1. Aryl alcohol dehydrogenase
   Nicotinamide adenine dinucleotide - reduced + Phenylacetaldehyde ⇌ Nicotinamide adenine dinucleotide + Phenylethyl alcohol  (cytosol)
   Genes: IHANNKHC_02550

2. Acyl-CoA dehydrogenase (decanoyl-CoA), EC 1.3.99.3
   Decanoyl-CoA (n-C10:0CoA) + Nicotinamide adenine dinucleotide → Trans-Dec-2-enoyl-CoA + H+ + Nicotinamide adenine dinucleotide - reduced  (cytosol)
   Genes: IHANNKHC_00302

3. Acyl-CoA dehydrogenase (dodecanoyl-CoA)
   Dodecanoyl-CoA (n-C12:0CoA) + Nicotinamide adenine dinucleotide → Trans-Dodec-2-enoyl-CoA + H+ + Nicotinamide adenine dinucleotide - reduced  (cytosol)
   Genes: IHANNKHC_00302

4. Phosphoadenylyl selenate reductase  thioredoxin
   3'-Phosphoadenylylselenate + Reduced thioredoxin → 2 H+ + Adenosine 3',5'-bisphosphate + Selenite + Oxidized thioredoxin  (cytosol)
   Genes: IHANNKHC_00459 or IHANNKHC_03337

5. Alcohol dehydrogenase  forward rxn  ethanol   acetaldehyde
   Ethanol + Pyrroloquinoline-quinone → Acetaldehyde + Reduced pyrroloquinoline-quinone  (periplasm)

6. AMP deaminase
   AMP + H2O → IMP + Ammonia  (cytosol)
   Genes: IHANNKHC_01803

7. CTP synthase (NH3)
   ATP + Ammonia + UTP → ADP + CTP + H+ + Phosphate  (cytosol)
   Genes: IHANNKHC_04798

8. Biomass reaction
   0.000223 10-Formyltetrahydrofolate + 0.513689 L-Alanine + 0.000223 S-Adenosyl-L-methionine + 0.295792 L-Arginine + 0.241055 L-Asparagine + 0.241055 L-Aspartate + 54.1248 ATP + 0.005205 Calcium + 0.005205 Chloride + 0.000576 Coenzyme A + 0.0001 Co2+ + 0.133508 CTP + 0.000709 Copper + 0.09158 L-Cysteine + 0.026166 DATP + 0.027017 DCTP + 0.027017 DGTP + 0.026166 DTTP + 0.000223 Flavin adenine dinucleotide oxidized + 0.006715 Fe2+ + 0.007808 Iron (Fe3+) + 0.26316 L-Glutamine + 0.26316 L-Glutamate + 0.612638 Glycine + 0.215096 GTP + 48.6015 H2O + 0.094738 L-Histidine + 0.290529 L-Isoleucine + 0.195193 Potassium + 0.450531 L-Leucine + 0.343161 L-Lysine + 0.153686 L-Methionine + 0.008675 Magnesium + 0.000223 5,10-Methylenetetrahydrofolate + 0.000691 Manganese + 0.0001 Menaquinol 8 + 0.001831 Nicotinamide adenine dinucleotide + 0.000447 Nicotinamide adenine dinucleotide phosphate + 0.185265 L-Phenylalanine + 0.221055 L-Proline + 0.000223 Pyridoxal 5'-phosphate + 0.000223 Riboflavin C17H20N4O6 + 0.215792 L-Serine + 0.004338 Sulfate + 0.000223 5,6,7,8-Tetrahydrofolate + 0.000223 Thiamine diphosphate + 0.253687 L-Threonine + 0.056843 L-Tryptophan + 0.137896 L-Tyrosine + 0.1 Undecaprenyl-diphospho-N-acetylmuramoyl-(N-acetylglucosamine)-L-ala-D-glu-meso-2,6-diaminopimeloyl-D-ala-D-ala + 0.144104 UTP + 0.423162 L-Valine + 0.000341 Zinc → 53.95 ADP + 53.95 H+ + 53.9457 Phosphate + 0.773903 Diphosphate  (cytosol)

9. Flavodoxin reductase (NADPH), EC 1.19.1.1
   Flavodoxin (oxidized) - obsolete + H+ + Nicotinamide adenine dinucleotide phosphate - reduced → Flavodoxin (reduced) - obsolete + Nicotinamide adenine dinucleotide phosphate  (cytosol)
   Genes: IHANNKHC_00824 or IHANNKHC_03815 or (IHANNKHC_00824 and IHANNKHC_02447) or (IHANNKHC_02447 and IHANNKHC_03815)

10. Fumarate reductase NADH
   Fumarate + H+ + Nicotinamide adenine dinucleotide - reduced → Nicotinamide adenine dinucleotide + Succinate  (cytosol)
   Genes: IHANNKHC_03877

11. Glycine oxidase
   Glycine + H2O + O2 → Glyoxylate + Hydrogen peroxide + H+ + Ammonia  (cytosol)
   Genes: IHANNKHC_03857

12. Glutaredoxin reductase, EC 1.8.4.2
   Glutaredoxin (oxidized) + 2 Reduced glutathione → Glutaredoxin (reduced) + Oxidized glutathione  (cytosol)
   Genes: IHANNKHC_02422 or IHANNKHC_02644 or IHANNKHC_02874 or IHANNKHC_04011 or IHANNKHC_04608

13. 2--hydroxyphenylacetate hydroxylase
   2-Hydroxyphenylacetate + H+ + Nicotinamide adenine dinucleotide - reduced + O2 → H2O + Homogentisate + Nicotinamide adenine dinucleotide  (cytosol)

14. NADH peroxidase, EC 1.11.1.1
   Hydrogen peroxide + H+ + Nicotinamide adenine dinucleotide - reduced → 2 H2O + Nicotinamide adenine dinucleotide  (cytosol)
   Genes: IHANNKHC_04963

15. Ferredoxin-Nitrite Reductase
   6 Reduced ferredoxin + 7 H+ + Nitrite → 6 Oxidized ferredoxin + 2 H2O + Ammonia  (cytosol)

16. NADH oxidase, EC 1.6.3.1, 1.6.3.3
   H+ + Nicotinamide adenine dinucleotide - reduced + O2 → Hydrogen peroxide + Nicotinamide adenine dinucleotide  (cytosol)
   Genes: IHANNKHC_03206 and IHANNKHC_03207

17. Ornithine cyclodeaminase
   L Ornithine → H+ + Ammonia + L-Proline  (cytosol)
   Genes: IHANNKHC_03213

18. Phosphonate hydrogenase (periplasm)
   H2O + Phosphonate → Hydrogen + Phosphate  (periplasm)
   Genes: IHANNKHC_02023

19. Aromatic amino acid aminotransferase tyrosine
   4-Methyl-2-oxopentanoate + L-Tyrosine ⇌ 3-(4-Hydroxyphenyl)pyruvate + L-Leucine  (cytosol)
   Genes: IHANNKHC_03891

20. Aromatic amino acid aminotransferase tyrosine
   (S)-3-Methyl-2-oxopentanoate + L-Tyrosine ⇌ 3-(4-Hydroxyphenyl)pyruvate + L-Isoleucine  (cytosol)
   Genes: IHANNKHC_03891

21. Aromatic amino acid aminotransferase tyrosine
   Phenylpyruvate + L-Tyrosine ⇌ 3-(4-Hydroxyphenyl)pyruvate + L-Phenylalanine  (cytosol)
   Genes: IHANNKHC_03891

22. Aromatic amino acid aminotransferase tyrosine
   Indolepyruvate + L-Tyrosine ⇌ 3-(4-Hydroxyphenyl)pyruvate + L-Tryptophan  (cytosol)
   Genes: IHANNKHC_03891

23. Aromatic amino acid aminotransferase phenylalanine
   Indolepyruvate + L-Phenylalanine ⇌ Phenylpyruvate + L-Tryptophan  (cytosol)
   Genes: IHANNKHC_03891

24. Aromatic amino acid aminotransferase phenylalanine
   4-Methyl-2-oxopentanoate + L-Phenylalanine ⇌ L-Leucine + Phenylpyruvate  (cytosol)
   Genes: IHANNKHC_03891

25. Aromatic amino acid aminotransferase tryptophan
   4-Methyl-2-oxopentanoate + L-Tryptophan ⇌ Indolepyruvate + L-Leucine  (cytosol)
   Genes: IHANNKHC_03891

26. Aromatic amino acid aminotransferase tryptophan
   (S)-3-Methyl-2-oxopentanoate + L-Tryptophan ⇌ L-Isoleucine + Indolepyruvate  (cytosol)
   Genes: IHANNKHC_03891

27. Aromatic amino acid aminotransferase phenylalanine
   (S)-3-Methyl-2-oxopentanoate + L-Phenylalanine ⇌ L-Isoleucine + Phenylpyruvate  (cytosol)
   Genes: IHANNKHC_03891

28. L-phenylalanine oxidoreductase (decarboxylating)
   O2 + L-Phenylalanine → CO2 + H2O + 2 Phenylacetamide  (cytosol)